blankName (QuantitativeBiology/ai-hackathon-humangem): Bile acid recycling
Organism: Homo sapiens
33 reactions and 16 genes.

1. MAR01847, EC 3.1.6.2
   H2O + sulfoglycolithocholate -> glycolithocholate + H+ + sulfate  (cytosol)
   Genes: STS
   Evidence: PMID 1606923, 10049998

2. Cholate:CoA ligase (AMP-forming) (MAR01848), EC 6.2.1.7
   ATP + cholate + CoA -> AMP + choloyl-CoA + PPi  (endoplasmic reticulum)
   Genes: SLC27A5 or SLC27A2
   Evidence: PMID 10749848, 10884298, 438652

3. MAR01875
   cholate [extracellular] + GSH [cytosol] + HCO3- [cytosol] <-> cholate [cytosol] + GSH [extracellular] + HCO3- [extracellular]
   Genes: SLC7A9 or SLCO1A2 or SLCO1B3
   Evidence: PMID 11076394, 11076396, 14579113

4. MAR01880
   cholate [extracellular] + glutathionyl-leukotriene C4 [cytosol] + HCO3- [cytosol] <-> cholate [cytosol] + glutathionyl-leukotriene C4 [extracellular] + HCO3- [extracellular]
   Genes: SLC7A9 or SLCO1A2 or SLCO1B3
   Evidence: PMID 11076394, 11076396, 14579113

5. MAR01881
   cholate [extracellular] + HCO3- [cytosol] + S-glutathionyl-2-4-dinitrobenzene [cytosol] <-> cholate [cytosol] + HCO3- [extracellular] + S-glutathionyl-2-4-dinitrobenzene [extracellular]
   Genes: SLC7A9 or SLCO1A2 or SLCO1B3
   Evidence: PMID 11076394, 11076396, 14579113

6. MAR01882
   cholate [extracellular] + HCO3- [cytosol] + S-glutathionyl-ethacrynic acid [cytosol] <-> cholate [cytosol] + HCO3- [extracellular] + S-glutathionyl-ethacrynic acid [extracellular]
   Genes: SLC7A9 or SLCO1A2 or SLCO1B3
   Evidence: PMID 11076394, 11076396, 14579113

7. MAR01876
   glycocholate [extracellular] + GSH [cytosol] + HCO3- [cytosol] <-> glycocholate [cytosol] + GSH [extracellular] + HCO3- [extracellular]
   Genes: SLC7A9 or SLCO1A2 or SLCO1B3
   Evidence: PMID 11076394, 11076396, 14579113

8. MAR01868
   ATP [cytosol] + glycocholate [cytosol] + H2O [cytosol] -> ADP [cytosol] + glycocholate [extracellular] + H+ [cytosol] + Pi [cytosol]
   Genes: ABCB11 or ABCC3 or ABCC4 or SLC51A or SLC51B or ABCC11
   Evidence: PMID 12663868, 17404808, 11076396

9. MAR01862
   glycocholate [extracellular] + Na+ [extracellular] -> glycocholate [cytosol] + Na+ [cytosol]
   Genes: SLC10A1 or SLC10A2
   Evidence: PMID 15297262

10. MAR01883
   glutathionyl-leukotriene C4 [cytosol] + glycocholate [extracellular] + HCO3- [cytosol] <-> glutathionyl-leukotriene C4 [extracellular] + glycocholate [cytosol] + HCO3- [extracellular]
   Genes: SLC7A9 or SLCO1A2 or SLCO1B3
   Evidence: PMID 11076394, 11076396, 14579113

11. MAR01886
   chenodiol [extracellular] + glutathionyl-leukotriene C4 [cytosol] + HCO3- [cytosol] <-> chenodiol [cytosol] + glutathionyl-leukotriene C4 [extracellular] + HCO3- [extracellular]
   Genes: SLC7A9 or SLCO1A2 or SLCO1B3
   Evidence: PMID 11076394, 11076396, 14579113

12. MAR01853
   ATP [cytosol] + chenodiol [cytosol] + H2O [cytosol] -> ADP [cytosol] + chenodiol [extracellular] + H+ [cytosol] + Pi [cytosol]
   Genes: ABCC2 or ABCC1
   Evidence: PMID 14716480, 15209530, 15297262

13. MAR01864
   chenodiol [extracellular] + 2 Na+ [extracellular] -> chenodiol [cytosol] + 2 Na+ [cytosol]
   Genes: SLC10A1 or SLC10A2
   Evidence: PMID 11076396, 11819755, 17404808, 6384004

14. MAR01887
   chenodiol [extracellular] + HCO3- [cytosol] + S-glutathionyl-2-4-dinitrobenzene [cytosol] <-> chenodiol [cytosol] + HCO3- [extracellular] + S-glutathionyl-2-4-dinitrobenzene [extracellular]
   Genes: SLC7A9 or SLCO1A2 or SLCO1B3
   Evidence: PMID 11076394, 11076396, 14579113

15. MAR01888
   chenodiol [extracellular] + HCO3- [cytosol] + S-glutathionyl-ethacrynic acid [cytosol] <-> chenodiol [cytosol] + HCO3- [extracellular] + S-glutathionyl-ethacrynic acid [extracellular]
   Genes: SLC7A9 or SLCO1A2 or SLCO1B3
   Evidence: PMID 11076394, 11076396, 14579113

16. MAR01877
   GSH [cytosol] + HCO3- [cytosol] + taurocholate [extracellular] <-> GSH [extracellular] + HCO3- [extracellular] + taurocholate [cytosol]
   Genes: SLC7A9 or SLCO1A2 or SLCO1B3
   Evidence: PMID 11076394, 11076396, 14579113

17. MAR01879
   GSH [cytosol] + HCO3- [cytosol] + taurochenodeoxycholate [extracellular] <-> GSH [extracellular] + HCO3- [extracellular] + taurochenodeoxycholate [cytosol]
   Genes: SLC7A9 or SLCO1A2 or SLCO1B3
   Evidence: PMID 11076394, 11076396, 14579113

18. MAR01884
   glycocholate [extracellular] + HCO3- [cytosol] + S-glutathionyl-2-4-dinitrobenzene [cytosol] <-> glycocholate [cytosol] + HCO3- [extracellular] + S-glutathionyl-2-4-dinitrobenzene [extracellular]
   Genes: SLC7A9 or SLCO1A2 or SLCO1B3
   Evidence: PMID 11076394, 11076396, 14579113

19. MAR01885
   glycocholate [extracellular] + HCO3- [cytosol] + S-glutathionyl-ethacrynic acid [cytosol] <-> glycocholate [cytosol] + HCO3- [extracellular] + S-glutathionyl-ethacrynic acid [extracellular]
   Genes: SLC7A9 or SLCO1A2 or SLCO1B3
   Evidence: PMID 11076394, 11076396, 14579113

20. MAR01889
   glutathionyl-leukotriene C4 [cytosol] + HCO3- [cytosol] + taurocholate [extracellular] <-> glutathionyl-leukotriene C4 [extracellular] + HCO3- [extracellular] + taurocholate [cytosol]
   Genes: SLC7A9 or SLCO1A2 or SLCO1B3
   Evidence: PMID 11076394, 11076396, 14579113

21. MAR01892
   glutathionyl-leukotriene C4 [cytosol] + HCO3- [cytosol] + taurochenodeoxycholate [extracellular] <-> glutathionyl-leukotriene C4 [extracellular] + HCO3- [extracellular] + taurochenodeoxycholate [cytosol]
   Genes: SLC7A9 or SLCO1A2 or SLCO1B3
   Evidence: PMID 11076394, 11076396, 14579113

22. MAR01890
   HCO3- [cytosol] + S-glutathionyl-2-4-dinitrobenzene [cytosol] + taurocholate [extracellular] <-> HCO3- [extracellular] + S-glutathionyl-2-4-dinitrobenzene [extracellular] + taurocholate [cytosol]
   Genes: SLC7A9 or SLCO1A2 or SLCO1B3
   Evidence: PMID 11076394, 11076396, 14579113

23. MAR01891
   HCO3- [cytosol] + S-glutathionyl-ethacrynic acid [cytosol] + taurocholate [extracellular] <-> HCO3- [extracellular] + S-glutathionyl-ethacrynic acid [extracellular] + taurocholate [cytosol]
   Genes: SLC7A9 or SLCO1A2 or SLCO1B3
   Evidence: PMID 11076394, 11076396, 14579113

24. MAR01893
   HCO3- [cytosol] + S-glutathionyl-2-4-dinitrobenzene [cytosol] + taurochenodeoxycholate [extracellular] <-> HCO3- [extracellular] + S-glutathionyl-2-4-dinitrobenzene [extracellular] + taurochenodeoxycholate [cytosol]
   Genes: SLC7A9 or SLCO1A2 or SLCO1B3
   Evidence: PMID 11076394, 11076396, 14579113

25. MAR01894
   HCO3- [cytosol] + S-glutathionyl-ethacrynic acid [cytosol] + taurochenodeoxycholate [extracellular] <-> HCO3- [extracellular] + S-glutathionyl-ethacrynic acid [extracellular] + taurochenodeoxycholate [cytosol]
   Genes: SLC7A9 or SLCO1A2 or SLCO1B3
   Evidence: PMID 11076394, 11076396, 14579113

26. MAR01872
   ATP [cytosol] + H2O [cytosol] + taurochenodeoxycholate [cytosol] -> ADP [cytosol] + H+ [cytosol] + Pi [cytosol] + taurochenodeoxycholate [extracellular]
   Genes: ABCB11 or ABCC1 or ABCC3 or ABCC4 or SLC51A or SLC51B
   Evidence: PMID 12663868, 17404808, 11076396

27. MAR01866
   2 Na+ [extracellular] + taurochenodeoxycholate [extracellular] -> 2 Na+ [cytosol] + taurochenodeoxycholate [cytosol]
   Genes: SLC10A1 or SLC10A2
   Evidence: PMID 11076396, 11819755, 17404808, 6384004

28. MAR01870
   ATP [cytosol] + H2O [cytosol] + taurocholate [cytosol] -> ADP [cytosol] + H+ [cytosol] + Pi [cytosol] + taurocholate [extracellular]
   Genes: ABCB11 or ABCC3 or ABCC4 or SLC51A or SLC51B or ABCC11
   Evidence: PMID 12663868, 17404808, 11076396

29. MAR01865
   2 Na+ [extracellular] + taurocholate [extracellular] -> 2 Na+ [cytosol] + taurocholate [cytosol]
   Genes: SLC10A1 or SLC10A2
   Evidence: PMID 11076396, 11819755, 17404808, 6384004

30. MAR01863
   glycocholate [extracellular] + 2 Na+ [extracellular] -> glycocholate [cytosol] + 2 Na+ [cytosol]
   Genes: SLC10A1 or SLC10A2
   Evidence: PMID 11076396, 11819755, 17404808, 6384004

31. MAR01896
   ATP [cytosol] + bilirubin-bisglucuronoside [cytosol] + H2O [cytosol] -> ADP [cytosol] + bilirubin-bisglucuronoside [extracellular] + H+ [cytosol] + Pi [cytosol]
   Genes: ABCC2 or ABCC1 or ABCC3
   Evidence: PMID 16983557, 16847695

32. MAR01867
   glycochenodeoxycholate [extracellular] + 2 Na+ [extracellular] -> glycochenodeoxycholate [cytosol] + 2 Na+ [cytosol]
   Genes: SLC10A1 or SLC10A2
   Evidence: PMID 11076396, 11819755, 17404808, 6384004

33. MAR01874
   ATP [cytosol] + glycochenodeoxycholate [cytosol] + H2O [cytosol] -> ADP [cytosol] + glycochenodeoxycholate [extracellular] + H+ [cytosol] + Pi [cytosol]
   Genes: ABCB11 or ABCC3 or ABCC4 or SLC51A or SLC51B
   Evidence: PMID 12663868, 17404808, 11076396

Genes: STS, SLC27A5, SLC27A2, ABCC2, ABCC1, SLC10A1, SLC10A2, ABCB11, ABCC3, ABCC4, SLC51A, SLC51B, ABCC11, SLC7A9, SLCO1A2, SLCO1B3